bile acid 7alpha-dehydroxylation in an organism or community that the file does not name
Subsystem of Merdicola_sp001915925_corn_gapFilled_adapted (ParkinsonLab/Chicken_microbiome), a genome-scale metabolic model of an organism or community that the file does not name. It holds 4 reactions and 1 gene.

reaction | equation | compartment | EC | gene rule | PMID
rxn02890_c0: 3alpha-Hydroxy-5beta-cholanate:NAD+ oxidoreductase | NAD + Lithocholate <-> H+ + NADH + 3-Oxo-5beta-cholanate | cytosol | 1.1.1.52 | k141_557_2699_1131 | -
rxn21854_c0: 3,7,12-trioxo-5beta-cholanate dehydrogenase | NAD + Cholate <-> H+ + NADH + (5beta,7alpha,12alpha)-7,12-dihydroxy-3-oxocholan-24-oate | cytosol | 1.1.1.52 | k141_557_2699_1131 | -
rxn45097_c0: 3alpha-hydroxycholanate dehydrogenase (NAD+) utilizing DCA | NAD + Deoxycholate <-> H+ + NADH + (5beta,12alpha)-12-hydroxy-3-oxocholan-24-oate | cytosol | 1.1.1.52 | k141_557_2699_1131 | -
rxn90075_c0: 3-alpha hydroxysteroid dehydrogenase, NAD+ dependent | NAD [cytosol] + Cholate [extracellular space] <-> H+ [cytosol] + NADH [cytosol] + (5beta,7alpha,12alpha)-7,12-dihydroxy-3-oxocholan-24-oate [extracellular space] | several | 1.1.1.52 | k141_557_2699_1131 | -